L-arabinose degradation I in Lachnobacterium bovis NK4B19
Subsystem of Lachnobacterium_bovis_NK4B19_[LacbovNK4B19_FD]-draft (thh32/MiMiC2), a genome-scale metabolic model of Lachnobacterium bovis NK4B19. It holds 4 reactions and 2 genes.

1. L-Arabinose aldose-ketose-isomerase, EC 5.3.1.4
   L-Arabinose <=> L-Ribulose  (cytosol)
   Genes: scaffold00024_25412_26902
   KEGG R01761; MetaNetX MNXR107160

2. L-Arabinose aldose-ketose-isomerase, EC 5.3.1.4
   beta-L-Arabinose <=> L-Ribulose  (cytosol)
   Genes: scaffold00024_25412_26902

3. L-Arabinose aldose-ketose-isomerase, EC 5.3.1.4
   alpha-L-Arabinose <=> L-Ribulose  (cytosol)
   Genes: scaffold00024_25412_26902

4. L-ribulose-5-phosphate 4-epimerase, EC 5.1.3.4
   L-ribulose-5-phosphate <=> D-Xylulose5-phosphate  (cytosol)
   Genes: scaffold00015_46002_45307
   KEGG R05850; MetaNetX MNXR103434

Genes: scaffold00024_25412_26902, scaffold00015_46002_45307